C_symbiosum (DriesClose/Validation-PaRMMoSaHN): rosmarinic acid biosynthesis I
Organism: an organism or community that the file does not name
7 reactions and 8 genes.

- 2-Oxoglutarate + L-Tryptophan <=> L-Glutamate + Indolepyruvate in the cytosol. L-Tryptophan:2-oxoglutarate aminotransferase (EC 2.6.1.1, 2.6.1.57, 2.6.1.27), encoded by NOEMGP_12130 or NOEMGP_17970 or NOEMGP_22015.
- 2-Oxoglutarate + 5-Hydroxy-L-tryptophan <=> L-Glutamate + 5-Hydroxyindolepyruvate in the cytosol. 5-Hydroxy-L-tryptophan:2-oxoglutarate aminotransferase (EC 2.6.1.1, 2.6.1.57, 2.6.1.27), encoded by NOEMGP_12130 or NOEMGP_17970 or NOEMGP_22015.
- L-Phenylalanine => NH3 + (E)-Cinnamate in the cytosol. L-phenylalanine ammonia-lyase (trans-cinnamate-forming) (EC 4.3.1.23, 4.3.1.25), encoded by NOEMGP_00750 or NOEMGP_14320 or NOEMGP_14590 or NOEMGP_16815.
- NAD + PLCT <=> H+ + NADH + Phenylpyruvate in the cytosol. Phenyllactate:NAD+ oxidoreductase (EC 1.1.1.110, 1.1.1.222), encoded by NOEMGP_16930.
- NADP + PLCT <=> H+ + NADPH + Phenylpyruvate in the cytosol. Phenyllactate:NADP+ oxidoreductase (EC 1.1.1.110, 1.1.1.222), encoded by NOEMGP_16930.
- NAD + HPL <=> H+ + NADH + p-hydroxyphenylpyruvate in the cytosol. 4-hydroxyphenyllactate:NAD+ oxidoreductase (EC 1.1.1.110, 1.1.1.222), encoded by NOEMGP_16930.
- NADP + HPL <=> H+ + NADPH + p-hydroxyphenylpyruvate in the cytosol. 4-Hydroxyphenyllactate:NADP+ oxidoreductase (EC 1.1.1.110, 1.1.1.222), encoded by NOEMGP_16930.

Genes: NOEMGP_12130, NOEMGP_17970, NOEMGP_22015, NOEMGP_00750, NOEMGP_14320, NOEMGP_14590, NOEMGP_16815, NOEMGP_16930